Lactobacillus taiwanensis strain 601y (Tjmoutinho/Lactobacillus): One carbon pool by folate
Organism: Lactobacillus taiwanensis
8 reactions and 5 genes.
The model file names no subsystems; reactions are grouped by the subsystem or pathway that their identifiers have in BiGG, VMH, KEGG or MetaCyc, so a group may be only a fragment of its pathway.

1. 5,10-methylenetetrahydrofolate:NADP+ oxidoreductase, EC 1.5.1.5
   NADP + 5-10-Methylenetetrahydrofolate ⇌ NADPH + 5-10-Methenyltetrahydrofolate  (cytosol)
   Genes: 508451_._7_._peg_._1322 and 508451_._7_._peg_._1322

2. 5,10-Methenyltetrahydrofolate 5-hydrolase(decyclizing), EC 3.5.4.9
   H2O + 5-10-Methenyltetrahydrofolate ⇌ H+ + 10-Formyltetrahydrofolate  (cytosol)
   Genes: 508451_._7_._peg_._525 or (508451_._7_._peg_._1322 and 508451_._7_._peg_._1322)

3. Formate:tetrahydrofolate ligase (ADP-forming), EC 6.3.4.3
   ATP + Formate + Tetrahydrofolate ⇌ ADP + Phosphate + 10-Formyltetrahydrofolate  (cytosol)
   Genes: 508451_._7_._peg_._525

4. 5-Formyltetrahydrofolate:L-glutamate N-formiminotransferase, EC 2.1.2.5
   L-Glutamate + 5-Formyltetrahydrofolate ⇌ H+ + Tetrahydrofolate + N-Formyl-L-glutamate  (cytosol)
   Genes: 508451_._7_._peg_._1332

5. 5,6,7,8-Tetrahydrofolate:NADP+ oxidoreductase, EC 1.5.1.3
   NADP + Tetrahydrofolate ⇌ NADPH + H+ + Dihydrofolate  (cytosol)
   Genes: 508451_._7_._peg_._1404

6. Dihydrofolate:NADP+ oxidoreductase, EC 1.5.1.3
   NADP + Dihydrofolate ⇌ NADPH + H+ + Folate  (cytosol)
   Genes: 508451_._7_._peg_._1404

7. 5-Formyltetrahydrofolate cyclo-ligase (ADP-forming), EC 6.3.3.2
   ATP + 5-Formyltetrahydrofolate → ADP + Phosphate + 5-10-Methenyltetrahydrofolate  (cytosol)
   Genes: 508451_._7_._peg_._62

8. 5-methyltetrahydrofolate:NADP+ oxidoreductase, EC 1.5.1.20
   NADPH + H+ + 5-10-Methylenetetrahydrofolate → NADP + 5-Methyltetrahydrofolate  (cytosol)

Genes: 508451_._7_._peg_._1322, 508451_._7_._peg_._1332, 508451_._7_._peg_._525, 508451_._7_._peg_._62, 508451_._7_._peg_._1404